AGORA2 Streptococcus pneumoniae GA62331: Transport, extracellular
Organism: Streptococcus pneumoniae GA62331
141 reactions and 119 genes.

- 4-Aminobenzoate [extracellular space] + H+ [extracellular space] => 4-Aminobenzoate [cytosol] + H+ [cytosol]. 4-aminobenzoic acid transport via proton symport, no gene assigned.
- Acetaldehyde [extracellular space] <=> Acetaldehyde [cytosol]. Acetaldehyde Reversible Transport, no gene assigned. MetaNetX MNXR95212.
- N-acetyl-D-glucosamine [extracellular space] + H+ [extracellular space] => N-acetyl-D-glucosamine [cytosol] + H+ [cytosol]. N-acetylglucosamine transport via proton symport irreversible, no gene assigned.
- N-acetyl-D-glucosamine [extracellular space] + Phosphoenolpyruvate [cytosol] => N-acetyl-D-glucosamine 6-phosphate(2-) [cytosol] + Pyruvate [cytosol]. N-Acetyl-D-glucosamine transport via PEP:Pyr PTS (EC 2.7.1.69), encoded by unknown genes and CN35_RS08980 and unknown gene. MetaNetX MNXR81468.
- N-acetylneuraminate [extracellular space] + ATP [cytosol] + H2O [cytosol] => N-acetylneuraminate [cytosol] + ADP [cytosol] + H+ [cytosol] + phosphate [cytosol]. N-acetylneuraminic acid uptake via ABC transporter, no gene assigned.
- Acetate [extracellular space] <=> Acetate [cytosol]. acetate transporter, no gene assigned.
- Adenine [extracellular space] + H+ [extracellular space] => Adenine [cytosol] + H+ [cytosol]. adenine transport in via proton symport, no gene assigned.
- L-alanyl-L-aspartate [extracellular space] + ATP [cytosol] + H2O [cytosol] => ADP [cytosol] + L-alanyl-L-aspartate [cytosol] + H+ [cytosol] + phosphate [cytosol]. L-alanyl-L-aspartate transport via ABC system, encoded by CN35_RS12470 or CN35_RS12480 or CN35_RS12475 or (CN35_RS05435 or CN35_RS10475 or CN35_RS14945 or CN35_RS07580 or CN35_RS12490). MetaNetX MNXR66728.
- L-alanyl-L-glutamine [extracellular space] + ATP [cytosol] + H2O [cytosol] => ADP [cytosol] + L-alanyl-L-glutamine [cytosol] + H+ [cytosol] + phosphate [cytosol]. L-alanyl-L-glutamine transport via ABC system, encoded by CN35_RS12470 or CN35_RS12480 or CN35_RS12475 or (CN35_RS12490 or CN35_RS07580 or CN35_RS10475 or CN35_RS14945 or CN35_RS05435). MetaNetX MNXR66733.
- L-alanyl-L-glutamate [extracellular space] + ATP [cytosol] + H2O [cytosol] => ADP [cytosol] + L-alanyl-L-glutamate [cytosol] + H+ [cytosol] + phosphate [cytosol]. L-alanyl-L-glutamate transport via ABC system, encoded by CN35_RS12470 or CN35_RS12480 or CN35_RS12475 or (CN35_RS07580 or CN35_RS14945 or CN35_RS10475 or CN35_RS05435 or CN35_RS12490). MetaNetX MNXR27782.
- L-alanylglycine [extracellular space] + ATP [cytosol] + H2O [cytosol] => ADP [cytosol] + L-alanylglycine [cytosol] + H+ [cytosol] + phosphate [cytosol]. L-alanylglycine transport via ABC system, encoded by CN35_RS12470 or CN35_RS12480 or CN35_RS12475 or (CN35_RS12490 or CN35_RS07580 or CN35_RS05435 or CN35_RS10475 or CN35_RS14945). MetaNetX MNXR66734.
- L-alanyl-L-histidine [extracellular space] + ATP [cytosol] + H2O [cytosol] => ADP [cytosol] + L-alanyl-L-histidine [cytosol] + H+ [cytosol] + phosphate [cytosol]. L-alanyl-L-histidine transport via ABC system, encoded by CN35_RS12470 or CN35_RS12480 or CN35_RS12475 or (CN35_RS12490 or CN35_RS10475 or CN35_RS05435 or CN35_RS14945 or CN35_RS07580). MetaNetX MNXR66735.
- L-alanyl-L-leucine [extracellular space] + ATP [cytosol] + H2O [cytosol] => ADP [cytosol] + L-alanyl-L-leucine [cytosol] + H+ [cytosol] + phosphate [cytosol]. L-alanyl-L-leucine transport via ABC system, encoded by CN35_RS12470 or CN35_RS12480 or CN35_RS12475 or (CN35_RS14945 or CN35_RS10475 or CN35_RS05435 or CN35_RS07580 or CN35_RS12490). MetaNetX MNXR66736.
- L-alanyl-L-threonine [extracellular space] + ATP [cytosol] + H2O [cytosol] => ADP [cytosol] + L-alanyl-L-threonine [cytosol] + H+ [cytosol] + phosphate [cytosol]. L-alanyl-L-threonine transport via ABC system, encoded by CN35_RS12470 or CN35_RS12480 or CN35_RS12475 or (CN35_RS12490 or CN35_RS07580 or CN35_RS10475 or CN35_RS05435 or CN35_RS14945). MetaNetX MNXR79909.
- L-alanine [extracellular space] + H+ [extracellular space] <=> L-alanine [cytosol] + H+ [cytosol]. L-Alanine Reversible Transport via Proton Symport, no gene assigned. MetaNetX MNXR95704.
- Arbutin [extracellular space] + Phosphoenolpyruvate [cytosol] => Arbutin 6-phosphate [cytosol] + Pyruvate [cytosol]. arbutin transport via PEP:Pyr PTS, encoded by CN35_RS06310 and CN35_RS06310 and CN35_RS06310 and unknown gene and CN35_RS08980. MetaNetX MNXR27756.
- L-arabinose [extracellular space] + ATP [cytosol] + H2O [cytosol] => ADP [cytosol] + L-arabinose [cytosol] + H+ [cytosol] + phosphate [cytosol]. L-arabinose transport via ABC system (EC 3.6.3.17), encoded by (CN35_RS12515 and (CN35_RS12505 or CN35_RS06985 or CN35_RS12035) and (CN35_RS12510 or CN35_RS04085 or CN35_RS06980)) or CN35_RS11050. MetaNetX MNXR774.
- L-arginine [extracellular space] + ATP [cytosol] + H2O [cytosol] => ADP [cytosol] + L-arginine [cytosol] + H+ [cytosol] + phosphate [cytosol]. L-arginine transport via ABC system (EC 3.6.3.21), encoded by 1131630.3.865_30.peg. MetaNetX MNXR785.
- L-arginine [extracellular space] + Ornithine [cytosol] <=> L-arginine [cytosol] + Ornithine [extracellular space]. Y+Lat2 Utilized Transport, encoded by 1131630.3.2230.peg. MetaNetX MNXR30738.
- L-arginine [extracellular space] + H+ [extracellular space] => L-arginine [cytosol] + H+ [cytosol]. L arginine transport in via proton symport, no gene assigned. MetaNetX MNXR786.
- L-asparagine [extracellular space] + H+ [extracellular space] <=> L-asparagine [cytosol] + H+ [cytosol]. L-asparagine reversible transport via proton symport, no gene assigned. MetaNetX MNXR849.
- L-aspartate [extracellular space] + H+ [extracellular space] <=> L-aspartate [cytosol] + H+ [cytosol]. L-aspartate reversible transport via proton symport, no gene assigned. MetaNetX MNXR873.
- calcium(2+) [extracellular space] + H+ [cytosol] => calcium(2+) [cytosol] + H+ [extracellular space]. Calcium transport via proton antiport, irreversible, no gene assigned. MetaNetX MNXR1036.
- ATP [cytosol] + Cadmium [cytosol] + H2O [cytosol] => ADP [cytosol] + Cadmium [extracellular space] + H+ [cytosol] + phosphate [cytosol]. cadmium transport out via ABC system (EC 3.6.3.3, 3.6.3.46), encoded by CN35_RS13870 or CN35_RS06940. MetaNetX MNXR19981.
- Cadmium [cytosol] + H+ [extracellular space] + potassium [extracellular space] <=> Cadmium [extracellular space] + H+ [cytosol] + potassium [cytosol]. cadmium transport out via antiport, reversible, encoded by CN35_RS12320. MetaNetX MNXR79902.
- potassium [extracellular space] <=> potassium [cytosol]. potassium transport via uniport reversible (facilitated diffusion), no gene assigned. MetaNetX MNXR3189.
- H+ [extracellular space] + potassium [cytosol] => H+ [cytosol] + potassium [extracellular space]. potassium proton antiporter irreversible, encoded by (CN35_RS05905 or CN35_RS04025) or (CN35_RS05910 or CN35_RS04030).
- H+ [extracellular space] + potassium [extracellular space] + Zinc [cytosol] <=> H+ [cytosol] + potassium [cytosol] + Zinc [extracellular space]. Zinc transport out via antiport, encoded by CN35_RS12320. MetaNetX MNXR27629.
- ATP [cytosol] + H2O [cytosol] + Zinc [extracellular space] => ADP [cytosol] + H+ [cytosol] + phosphate [cytosol] + Zinc [cytosol]. zinc transport via ABC system (EC 3.6.3.5), encoded by unknown gene and CN35_RS14215 and CN35_RS14220. MetaNetX MNXR5385.
- cellobiose [extracellular space] + Phosphoenolpyruvate [cytosol] => 6-Phospho-beta-D-glucosyl-(1,4)-D-glucose [cytosol] + Pyruvate [cytosol]. cellobiose transport via PEPPyr PTS, encoded by ((CN35_RS04950 or CN35_RS13325 or CN35_RS12100) and (CN35_RS13315 or CN35_RS04960 or CN35_RS12110 or CN35_RS12095)) or (CN35_RS04955 or CN35_RS13320 or CN35_RS0103305). MetaNetX MNXR66727.
- ATP [cytosol] + L-cysteinylglycine [extracellular space] + H2O [cytosol] => ADP [cytosol] + L-cysteinylglycine [cytosol] + H+ [cytosol] + phosphate [cytosol]. L-cysteinylglycine transport via ABC system, encoded by CN35_RS12470 or CN35_RS12480 or CN35_RS12475 or (CN35_RS12490 or CN35_RS14945 or CN35_RS10475 or CN35_RS05435 or CN35_RS07580). MetaNetX MNXR1130.
- CO2 [extracellular space] <=> CO2 [cytosol]. CO2 Transporter via Diffusion, no gene assigned. MetaNetX MNXR96810.
- Co2+ [cytosol] <=> Co2+ [extracellular space]. cobalt transport in/out via permease (no H+), encoded by CN35_RS04570 or CN35_RS11870. MetaNetX MNXR82021.
- ATP [cytosol] + L-cysteine [extracellular space] + H2O [cytosol] => ADP [cytosol] + L-cysteine [cytosol] + H+ [cytosol] + phosphate [cytosol]. L-cysteine transport via ABC system (EC 3.6.3.21), encoded by 1131630.3.1454_20.peg or 1131630.3.195_19.peg or 1131630.3.656_19.peg. MetaNetX MNXR1366.
- meso-2,6-Diaminoheptanedioate [extracellular space] + ATP [cytosol] + H2O [cytosol] => meso-2,6-Diaminoheptanedioate [cytosol] + ADP [cytosol] + H+ [cytosol] + phosphate [cytosol]. M-diaminopimelic acid ABC transport, no gene assigned. MetaNetX MNXR1433.
- ATP [cytosol] + Gemcitabine [extracellular space] + H2O [cytosol] => ADP [cytosol] + Gemcitabine [cytosol] + H+ [cytosol] + phosphate [cytosol]. Gemcitabine (2,2-difluorodeoxycytidine) Purine nucleoside ABC transporter, encoded by 1131630.3.887_23.peg or 1131630.3.888_24.peg or 1131630.3.889_25.peg.
- 2,2-Difluorodeoxyuridine [cytosol] => 2,2-Difluorodeoxyuridine [extracellular space]. 2,2-Difluorodeoxyuridine export, encoded by 1131630.3.887_23.peg or 1131630.3.888_24.peg or 1131630.3.889_25.peg.
- Ethanol [extracellular space] + H+ [extracellular space] <=> Ethanol [cytosol] + H+ [cytosol]. ethanol reversible transport via proton symport, no gene assigned.
- ATP [cytosol] + Fe2+ [extracellular space] + H2O [cytosol] => ADP [cytosol] + Fe2+ [cytosol] + H+ [cytosol] + phosphate [cytosol]. iron (II) transport via ABC system, no gene assigned. MetaNetX MNXR2211.
- ATP [cytosol] + Fe3+ [extracellular space] + H2O [cytosol] => ADP [cytosol] + Fe3+ [cytosol] + H+ [cytosol] + phosphate [cytosol]. iron (III) transport via ABC system (EC 3.6.3.30), no gene assigned. MetaNetX MNXR2227.
- ATP [cytosol] + Folate [cytosol] + H2O [cytosol] => ADP [cytosol] + Folate [extracellular space] + H+ [cytosol] + phosphate [cytosol]. Folate Transport by ABCa11, encoded by 1131630.3.2298_27.peg.
- Formate [extracellular space] <=> Formate [cytosol]. formate transport via diffusion, no gene assigned.
- D-Fructose [extracellular space] + Phosphoenolpyruvate [cytosol] => D-Fructose 1-phosphate [cytosol] + Pyruvate [cytosol]. D-fructose transport via PEP:Pyr PTS, encoded by (CN35_RS07700 or CN35_RS11220) and (CN35_RS07700 or CN35_RS11220) and (CN35_RS07700 or CN35_RS11220) and CN35_RS08980 and unknown gene. MetaNetX MNXR82881.
- D-Fructose [extracellular space] <=> D-Fructose [cytosol]. Transport of D-Fructose via Uniport, no gene assigned. MetaNetX MNXR99663.
- galactitol [extracellular space] + Phosphoenolpyruvate [cytosol] => Galactitol 1-phosphate [cytosol] + Pyruvate [cytosol]. Galactitol transport via PEP:Pyr PTS, encoded by unknown genes and CN35_RS08980 and unknown gene. MetaNetX MNXR2532.
- ATP [cytosol] + D-Galactose [extracellular space] + H2O [cytosol] => ADP [cytosol] + D-Galactose [cytosol] + H+ [cytosol] + phosphate [cytosol]. D-galactose transport via ABC system (EC 3.6.3.17), no gene assigned. MetaNetX MNXR50923.
- D-Glucosamine [extracellular space] + Phosphoenolpyruvate [cytosol] => D-Glucosamine 6-phosphate [cytosol] + Pyruvate [cytosol]. D-glucosamine transport via PEP:Pyr PTS, encoded by unknown gene and CN35_RS08980. MetaNetX MNXR2545.
- glycolaldehyde [extracellular space] <=> glycolaldehyde [cytosol]. Glycoaldehydye reversible transport, no gene assigned. MetaNetX MNXR2566.
- D-glucuronate [extracellular space] + H+ [extracellular space] <=> D-glucuronate [cytosol] + H+ [cytosol]. glucuronate transport in via proton symport, no gene assigned. MetaNetX MNXR2684.
- ATP [cytosol] + D-glucose [extracellular space] + H2O [cytosol] => ADP [cytosol] + D-glucose [cytosol] + H+ [cytosol] + phosphate [cytosol]. D-glucose transport via ABC system (EC 3.6.3.17), encoded by ((CN35_RS12505 or CN35_RS12035 or CN35_RS06985) and (CN35_RS06980 or CN35_RS12510 or CN35_RS04085) and CN35_RS12515) or CN35_RS11050. MetaNetX MNXR93922.
- D-glucose [extracellular space] + Phosphoenolpyruvate [cytosol] => D-Glucose 6-phosphate [cytosol] + Pyruvate [cytosol]. D-glucose transport via PEP:Pyr PTS, encoded by unknown genes and CN35_RS08980 and unknown genes or (CN35_RS07125 and CN35_RS07125). MetaNetX MNXR93928.
- L-glutamate [extracellular space] + H+ [extracellular space] <=> L-glutamate [cytosol] + H+ [cytosol]. L-glutamate transport via proton symport, reversible, no gene assigned. MetaNetX MNXR31615.
- ATP [cytosol] + Glycyl-L-asparagine [extracellular space] + H2O [cytosol] => ADP [cytosol] + Glycyl-L-asparagine [cytosol] + H+ [cytosol] + phosphate [cytosol]. Glycyl-L-asparagine transport via ABC system, encoded by CN35_RS12470 or CN35_RS12480 or CN35_RS12475 or (CN35_RS07580 or CN35_RS05435 or CN35_RS10475 or CN35_RS14945 or CN35_RS12490). MetaNetX MNXR66738.
- ATP [cytosol] + Glycyl-L-aspartate [extracellular space] + H2O [cytosol] => ADP [cytosol] + Glycyl-L-aspartate [cytosol] + H+ [cytosol] + phosphate [cytosol]. Glycyl-L-aspartate transport via ABC system, encoded by CN35_RS12470 or CN35_RS12480 or CN35_RS12475 or (CN35_RS10475 or CN35_RS14945 or CN35_RS05435 or CN35_RS07580 or CN35_RS12490). MetaNetX MNXR66732.
- ATP [cytosol] + glycine betaine [extracellular space] + H2O [cytosol] => ADP [cytosol] + glycine betaine [cytosol] + H+ [cytosol] + phosphate [cytosol]. Glycine betaine transport via ABC system, encoded by CN35_RS12340 or CN35_RS12335. MetaNetX MNXR2744.
- ATP [cytosol] + Gly-Cys [extracellular space] + H2O [cytosol] => ADP [cytosol] + Gly-Cys [cytosol] + H+ [cytosol] + phosphate [cytosol]. Gly-Cys ABC transporter, encoded by CN35_RS12470 or CN35_RS12480 or CN35_RS12475 or (CN35_RS10475 or CN35_RS14945 or CN35_RS05435 or CN35_RS07580 or CN35_RS12490). MetaNetX MNXR29608.
- Glycerol [cytosol] <=> Glycerol [extracellular space]. Glycerol Transport via Channel, encoded by CN35_RS14270. MetaNetX MNXR100343.
- ATP [cytosol] + Glycyl-L-glutamine [extracellular space] + H2O [cytosol] => ADP [cytosol] + Glycyl-L-glutamine [cytosol] + H+ [cytosol] + phosphate [cytosol]. Glycyl-L-glutamine transport via ABC system, encoded by CN35_RS12470 or CN35_RS12480 or CN35_RS12475 or (CN35_RS12490 or CN35_RS10475 or CN35_RS05435 or CN35_RS14945 or CN35_RS07580). MetaNetX MNXR66739.
- ATP [cytosol] + Glycyl-L-glutamate [extracellular space] + H2O [cytosol] => ADP [cytosol] + Glycyl-L-glutamate [cytosol] + H+ [cytosol] + phosphate [cytosol]. Glycyl-L-glutamate transport via ABC system, encoded by CN35_RS12470 or CN35_RS12480 or CN35_RS12475 or (CN35_RS07580 or CN35_RS10475 or CN35_RS14945 or CN35_RS05435 or CN35_RS12490). MetaNetX MNXR66729.
- Glycylleucine [extracellular space] + H+ [extracellular space] => Glycylleucine [cytosol] + H+ [cytosol]. Transport of Glycylleucine by the Apical Pept1 Amino Acid Transporters, encoded by CN35_RS12470 or CN35_RS12480 or CN35_RS12475 or (CN35_RS05435 or CN35_RS10475 or CN35_RS14945 or CN35_RS07580 or CN35_RS12490). MetaNetX MNXR100350.
- ATP [cytosol] + Glycyl-L-methionine [extracellular space] + H2O [cytosol] => ADP [cytosol] + Glycyl-L-methionine [cytosol] + H+ [cytosol] + phosphate [cytosol]. Glycyl-L-methionine transport via ABC system, encoded by CN35_RS12470 or CN35_RS12480 or CN35_RS12475 or (CN35_RS12490 or CN35_RS10475 or CN35_RS05435 or CN35_RS14945 or CN35_RS07580). MetaNetX MNXR66730.
- ATP [cytosol] + Glycylphenylalanine [extracellular space] + H2O [cytosol] => ADP [cytosol] + Glycylphenylalanine [cytosol] + H+ [cytosol] + phosphate [cytosol]. Glycyl-L-phenylalanine transport via ABC system, encoded by CN35_RS12470 or CN35_RS12480 or CN35_RS12475 or (CN35_RS05435 or CN35_RS10475 or CN35_RS14945 or CN35_RS07580 or CN35_RS12490). MetaNetX MNXR29610.
- ATP [cytosol] + Glycylproline [extracellular space] + H2O [cytosol] => ADP [cytosol] + Glycylproline [cytosol] + H+ [cytosol] + phosphate [cytosol]. Glycyl-L-proline transport via ABC system, encoded by CN35_RS12470 or CN35_RS12480 or CN35_RS12475 or (CN35_RS12490 or CN35_RS07580 or CN35_RS10475 or CN35_RS14945 or CN35_RS05435). MetaNetX MNXR27780.
- ATP [cytosol] + Glycyl-L-tyrosine [extracellular space] + H2O [cytosol] => ADP [cytosol] + Glycyl-L-tyrosine [cytosol] + H+ [cytosol] + phosphate [cytosol]. Glycyl-L-tyrosine transport via ABC system, encoded by CN35_RS12470 or CN35_RS12480 or CN35_RS12475 or (CN35_RS07580 or CN35_RS10475 or CN35_RS14945 or CN35_RS05435 or CN35_RS12490). MetaNetX MNXR29611.
- H2O [extracellular space] <=> H2O [cytosol]. H2O Transport via Diffusion, no gene assigned. MetaNetX MNXR98641.
- Hydrogen sulfide [extracellular space] <=> Hydrogen sulfide [cytosol]. h2s transport (diffusion), no gene assigned. MetaNetX MNXR31666.
- ATP [cytosol] + H2O [cytosol] + Protoheme [extracellular space] => ADP [cytosol] + H+ [cytosol] + Protoheme [cytosol] + phosphate [cytosol]. Heme transport via ABC system (EC 3.6.3.41), no gene assigned. MetaNetX MNXR76153.
- ATP [cytosol] + H2O [cytosol] + Hg2+ [cytosol] => ADP [cytosol] + H+ [cytosol] + Hg2+ [extracellular space] + phosphate [cytosol]. Mercury (Hg+2) ABC transporter, encoded by CN35_RS13870 or CN35_RS06940. MetaNetX MNXR2956.
- H+ [extracellular space] + L-histidine [extracellular space] <=> H+ [cytosol] + L-histidine [cytosol]. L-histidine reversible transport via proton symport, no gene assigned. MetaNetX MNXR2972.
- 4-Amino-5-hydroxymethyl-2-methylpyrimidine [extracellular space] + ATP [cytosol] + H2O [cytosol] => 4-Amino-5-hydroxymethyl-2-methylpyrimidine [cytosol] + ADP [cytosol] + H+ [cytosol] + phosphate [cytosol]. Hydroxymethylpyrimidine transport via ABC, encoded by 1131630.3.746_26.peg or 1131630.3.747_29.peg or 1131630.3.748_28.peg or 1131630.3.749_28.peg.
- ATP [cytosol] + H2O [cytosol] + L-isoleucine [extracellular space] => ADP [cytosol] + H+ [cytosol] + L-isoleucine [cytosol] + phosphate [cytosol]. L-isoleucine transport via ABC system, encoded by 1131630.3.791_22.peg or 1131630.3.793_23.peg or 1131630.3.794_26.peg or 1131630.3.795_25.peg or 1131630.3.796_24.peg. MetaNetX MNXR3094.
- H+ [extracellular space] + L-isoleucine [extracellular space] <=> H+ [cytosol] + L-isoleucine [cytosol]. L-isoleucine reversible transport via proton symport, encoded by CN35_RS06525. MetaNetX MNXR3095.
- L-isoleucine [extracellular space] + Sodium [extracellular space] => L-isoleucine [cytosol] + Sodium [cytosol]. Transport of L-Isoleucine  via Sodium Symport, encoded by 1131630.3.663_27.peg. MetaNetX MNXR100823.
- ATP [cytosol] + H2O [cytosol] + Chicory inulin [extracellular space] => ADP [cytosol] + H+ [cytosol] + Chicory inulin [cytosol] + phosphate [cytosol]. Inulin import through ABC transport system, no gene assigned.
- Lactose [extracellular space] + Phosphoenolpyruvate [cytosol] => Lactose 6-phosphate [cytosol] + Pyruvate [cytosol]. Lactose transport via PEP:Pyr PTS (EC 2.8.3.1), encoded by (CN35_RS05900 or CN35_RS09035 or CN35_RS09020) or CN35_RS09025 or (CN35_RS09020 or CN35_RS05900 or CN35_RS09035). MetaNetX MNXR3198.
- ATP [cytosol] + H2O [cytosol] + L-leucine [extracellular space] => ADP [cytosol] + H+ [cytosol] + L-leucine [cytosol] + phosphate [cytosol]. L-leucine transport via ABC system, encoded by 1131630.3.791_22.peg or 1131630.3.793_23.peg or 1131630.3.794_26.peg or 1131630.3.795_25.peg or 1131630.3.796_24.peg. MetaNetX MNXR3222.
- H+ [extracellular space] + L-leucine [extracellular space] <=> H+ [cytosol] + L-leucine [cytosol]. L-leucine reversible transport via proton symport, encoded by CN35_RS06525. MetaNetX MNXR3223.
- L-leucine [extracellular space] + Sodium [extracellular space] => L-leucine [cytosol] + Sodium [cytosol]. Transport of L-Leucine via Sodium Symport, encoded by 1131630.3.663_27.peg. MetaNetX MNXR101056.
- H+ [extracellular space] + L-lysine [extracellular space] <=> H+ [cytosol] + L-lysine [cytosol]. L-lysine reversible transport via proton symport, encoded by 1131630.3.508_23.peg. MetaNetX MNXR3355.
- H+ [extracellular space] + L-lactate [extracellular space] <=> H+ [cytosol] + L-lactate [cytosol]. L-Lactate Reversible Transport via Proton Symport, no gene assigned. MetaNetX MNXR101277.
- ATP [cytosol] + H2O [cytosol] + Maltohexaose [extracellular space] => ADP [cytosol] + H+ [cytosol] + Maltohexaose [cytosol] + phosphate [cytosol]. maltohexaose transport via ABC system, encoded by CN35_RS13910 or CN35_RS13915 or CN35_RS13905. MetaNetX MNXR55687.
- ATP [cytosol] + H2O [cytosol] + maltotriose [extracellular space] => ADP [cytosol] + H+ [cytosol] + maltotriose [cytosol] + phosphate [cytosol]. Maltotriose transport via ABC system (EC 3.6.3), encoded by CN35_RS13915 and CN35_RS13910 and CN35_RS13905 and unknown gene. MetaNetX MNXR55689.
- ATP [cytosol] + H2O [cytosol] + Maltose [extracellular space] => ADP [cytosol] + H+ [cytosol] + Maltose [cytosol] + phosphate [cytosol]. maltose transport via ABC system (EC 3.6.3.19), encoded by ((CN35_RS06980 or CN35_RS12510 or CN35_RS04085) and (CN35_RS06985 or CN35_RS12035 or CN35_RS12505) and CN35_RS12515) or CN35_RS11050 or (CN35_RS13905 and CN35_RS13910 and CN35_RS13915). MetaNetX MNXR3403.
- Maltose [extracellular space] + Phosphoenolpyruvate [cytosol] => Maltose 6-phosphate [cytosol] + Pyruvate [cytosol]. maltose transport via PEP:Pyr PTS, encoded by CN35_RS08980 and unknown gene and CN35_RS07125 and CN35_RS07125. MetaNetX MNXR3404.
- ATP [cytosol] + H2O [cytosol] + mannotriose (beta-1,4) [extracellular space] => ADP [cytosol] + H+ [cytosol] + mannotriose (beta-1,4) [cytosol] + phosphate [cytosol]. mannotriose transport via ABC transporter, no gene assigned.
- D-Mannose [extracellular space] + Phosphoenolpyruvate [cytosol] => D-Mannose 6-phosphate [cytosol] + Pyruvate [cytosol]. D-mannose transport via PEP:Pyr PTS, encoded by (CN35_RS05115 or CN35_RS14175) or (CN35_RS05125 and (CN35_RS05120 or CN35_RS14180) and CN35_RS08980 and unknown gene and CN35_RS05125). MetaNetX MNXR3429.
- ATP [cytosol] + H2O [cytosol] + L-methionyl-L-alanine [extracellular space] => ADP [cytosol] + H+ [cytosol] + L-methionyl-L-alanine [cytosol] + phosphate [cytosol]. L-methionyl-L-alanine transport via ABC system, encoded by CN35_RS12470 or CN35_RS12480 or CN35_RS12475 or (CN35_RS12490 or CN35_RS07580 or CN35_RS05435 or CN35_RS10475 or CN35_RS14945). MetaNetX MNXR79907.
- ATP [cytosol] + H2O [cytosol] + D-Methionine [extracellular space] => ADP [cytosol] + H+ [cytosol] + D-Methionine [cytosol] + phosphate [cytosol]. D-methionine transport via ABC system, encoded by CN35_RS04430 and unknown gene and CN35_RS04415. MetaNetX MNXR3489.
- ATP [cytosol] + H2O [cytosol] + L-Methionine Sulfoxide [extracellular space] => ADP [cytosol] + H+ [cytosol] + L-Methionine Sulfoxide [cytosol] + phosphate [cytosol]. L-methionine S-oxide transport via ABC system, encoded by unknown gene and CN35_RS04430 and CN35_RS04415. MetaNetX MNXR3496.
- ATP [cytosol] + H2O [cytosol] + L-methionine-R-sulfoxide [extracellular space] => ADP [cytosol] + H+ [cytosol] + L-methionine-R-sulfoxide [cytosol] + phosphate [cytosol]. L-methionine R-oxide transport via ABC system, encoded by CN35_RS04415 and unknown gene and CN35_RS04430. MetaNetX MNXR27805.
- ATP [cytosol] + H2O [cytosol] + L-methionine [extracellular space] => ADP [cytosol] + H+ [cytosol] + L-methionine [cytosol] + phosphate [cytosol]. L-methionine transport via ABC system, encoded by 1131630.3.1330_23.peg or 1131630.3.196_25.peg or 1131630.3.199_24.peg or 1131630.3.2015_23.peg or 1131630.3.527_26.peg or 1131630.3.529_27.peg or 1131630.3.530_28.peg. MetaNetX MNXR3503.
- Menaquinone 7 [extracellular space] => Menaquinone 7 [cytosol]. Menaquinone secretion (menaquinone 7), no gene assigned. MetaNetX MNXR80882.
- D-Mannitol [extracellular space] + Phosphoenolpyruvate [cytosol] => D-Mannitol 1-phosphate [cytosol] + Pyruvate [cytosol]. mannitol transport via PEP:Pyr PTS, encoded by CN35_RS05580 and CN35_RS05590 and CN35_RS08980 and unknown gene and CN35_RS05580. MetaNetX MNXR38088.
- ATP [cytosol] + H2O [cytosol] + Mn2+ [extracellular space] => ADP [cytosol] + H+ [cytosol] + Mn2+ [cytosol] + phosphate [cytosol]. manganese transport via ABC system (EC 3.6.3.35), encoded by CN35_RS11350 and unknown gene and CN35_RS11360 and CN35_RS11355. MetaNetX MNXR19986.
- ATP [cytosol] + H2O [cytosol] + Nicotinate [extracellular space] => ADP [cytosol] + H+ [cytosol] + Nicotinate [cytosol] + phosphate [cytosol]. Nicotinic acid transport in via ABC transporter, encoded by 1131630.3.1250.peg.
- H+ [extracellular space] + Sodium [cytosol] <=> H+ [cytosol] + Sodium [extracellular space]. Sodium Proton Antiporter (H:Na Is 1:1), encoded by CN35_RS06635 or (unknown gene and CN35_RS06635). MetaNetX MNXR101803.
- H+ [cytosol] + Nicotinamide [cytosol] <=> H+ [extracellular space] + Nicotinamide [extracellular space]. Nicotinamide transport by proton symport reversible, no gene assigned. MetaNetX MNXR29121.
- Ammonium [extracellular space] <=> Ammonium [cytosol]. Transport of Ammonium ion (EC 3.2.1.18), no gene assigned. MetaNetX MNXR82602.
- NMN [extracellular space] => NMN [cytosol]. NMN permease, encoded by 1131630.3.1915_8.peg. MetaNetX MNXR3830.
- O2 [extracellular space] => O2 [cytosol]. O2 transport in via diffusion, no gene assigned.
- ATP [cytosol] + H2O [cytosol] + Lead [cytosol] => ADP [cytosol] + H+ [cytosol] + Lead [extracellular space] + phosphate [cytosol]. Lead (Pb+2) ABC transporter, encoded by CN35_RS06940 or CN35_RS13870. MetaNetX MNXR94339.
- ATP [cytosol] + H2O [cytosol] + phosphate [extracellular space] => ADP [cytosol] + H+ [cytosol] + 2 phosphate [cytosol]. phosphate transport via ABC system (EC 3.6.3.27), encoded by CN35_RS09955 and (CN35_RS13790 or CN35_RS09945) and (CN35_RS13785 or CN35_RS09950) and (CN35_RS09935 or CN35_RS13795 or CN35_RS09940). MetaNetX MNXR4293.
- 3 Sodium [extracellular space] + phosphate [extracellular space] => 3 Sodium [cytosol] + phosphate [cytosol]. PIt7ir, encoded by CN35_RS05975.
- ATP [cytosol] + H2O [cytosol] + (R)-Pantothenate [extracellular space] => ADP [cytosol] + H+ [cytosol] + phosphate [cytosol] + (R)-Pantothenate [cytosol]. Pantothenate transport via ECF transporter, encoded by 1131630.3.1249.peg.
- ATP [cytosol] + H2O [cytosol] + L-proline [extracellular space] => ADP [cytosol] + H+ [cytosol] + phosphate [cytosol] + L-proline [cytosol]. L-proline transport via ABC system, encoded by CN35_RS12340 or CN35_RS12335. MetaNetX MNXR4453.
- ATP [cytosol] + H2O [cytosol] + Putrescine [extracellular space] => ADP [cytosol] + H+ [cytosol] + phosphate [cytosol] + Putrescine [cytosol]. Putrescine-ABC transport (EC 3.6.3.31), encoded by unknown genes and CN35_RS09890 and unknown gene and CN35_RS09895 and CN35_RS09885 and CN35_RS09900. MetaNetX MNXR29076.
- ATP [cytosol] + H2O [cytosol] + Pyridoxine [extracellular space] => ADP [cytosol] + H+ [cytosol] + phosphate [cytosol] + Pyridoxine [cytosol]. Pyridoxine transport via ECF transporter, encoded by 1131630.3.1659_18.peg.
- ATP [cytosol] + H2O [cytosol] + Ubiquinone-8 [extracellular space] => ADP [cytosol] + H+ [cytosol] + phosphate [cytosol] + Ubiquinone-8 [cytosol]. Ubiquinone-8 uptake via ABC transporter, no gene assigned.
- ATP [cytosol] + H2O [cytosol] + Raffinose [extracellular space] => ADP [cytosol] + H+ [cytosol] + phosphate [cytosol] + Raffinose [cytosol]. raffinose transport via ABC system (import), no gene assigned.
- H+ [extracellular space] + Riboflavin [extracellular space] <=> H+ [cytosol] + Riboflavin [cytosol]. riboflavin transport in via proton symport reversible, encoded by CN35_RS05945. MetaNetX MNXR4624.
- ATP [cytosol] + H2O [cytosol] + Riboflavin [extracellular space] => ADP [cytosol] + H+ [cytosol] + phosphate [cytosol] + Riboflavin [cytosol]. Riboflavin Transport (ATP Dependent), encoded by 1131630.3.532.peg. MetaNetX MNXR104031.
- Phosphoenolpyruvate [cytosol] + Salicin [extracellular space] => Pyruvate [cytosol] + Salicin 6-phosphate [cytosol]. salicin transport via PEP:Pyr PTS, encoded by CN35_RS06310 and CN35_RS06310 and CN35_RS06310 and unknown gene and CN35_RS08980. MetaNetX MNXR55898.
- Phosphoenolpyruvate [cytosol] + D-glucitol [extracellular space] => Pyruvate [cytosol] + D-Sorbitol 6-phosphate [cytosol]. D sorbitol transport via PEPPyr PTS, encoded by unknown genes and CN35_RS08980 and unknown gene. MetaNetX MNXR4785.
- H+ [extracellular space] + sulfate [extracellular space] <=> H+ [cytosol] + sulfate [cytosol]. sulfate transport in via proton symport, no gene assigned. MetaNetX MNXR4870.
- ATP [cytosol] + H2O [cytosol] + Spermidine [extracellular space] => ADP [cytosol] + H+ [cytosol] + phosphate [cytosol] + Spermidine [cytosol]. spermidine transport via ABC system (EC 3.6.3.31), encoded by unknown gene and CN35_RS09895 and CN35_RS09885 and CN35_RS09900 and unknown gene and CN35_RS09890 and unknown gene. MetaNetX MNXR29075.
- ATP [cytosol] + H2O [cytosol] + Stachyose [extracellular space] => ADP [cytosol] + H+ [cytosol] + phosphate [cytosol] + Stachyose [cytosol]. stachyose transport via ABC system (import), no gene assigned.
- H+ [extracellular space] + Succinate [extracellular space] <=> H+ [cytosol] + Succinate [cytosol]. succinate transport via proton symport, no gene assigned. MetaNetX MNXR4949.
- Phosphoenolpyruvate [cytosol] + Sucrose [extracellular space] => Pyruvate [cytosol] + Sucrose 6-phosphate [cytosol]. sucrose transport via PEP:Pyr PTS (EC 2.7.1.69), encoded by CN35_RS11725 and CN35_RS08980 and unknown gene and CN35_RS11725. MetaNetX MNXR4963.
- ATP [cytosol] + H2O [cytosol] + Thiamin [extracellular space] => ADP [cytosol] + H+ [cytosol] + phosphate [cytosol] + Thiamin [cytosol]. thiamine transport via ABC system, encoded by 1131630.3.2278_25.peg or 1131630.3.2279_43.peg or 1131630.3.2280_44.peg. MetaNetX MNXR5051.
- H+ [extracellular space] + L-threonine [extracellular space] <=> H+ [cytosol] + L-threonine [cytosol]. L-threonine reversible transport via proton symport, no gene assigned. MetaNetX MNXR5067.
- H+ [extracellular space] + Trimethylamine N-oxide [extracellular space] <=> H+ [cytosol] + Trimethylamine N-oxide [cytosol]. Trimethylamine N-oxide transport via proton symport, reversible, no gene assigned.
- H+ [extracellular space] + trimethylamine [extracellular space] <=> H+ [cytosol] + trimethylamine [cytosol]. Trimethylamine transport via proton symport, reversible, no gene assigned.
- Phosphoenolpyruvate [cytosol] + Trehalose [extracellular space] => Pyruvate [cytosol] + alpha,alpha-Trehalose 6-phosphate [cytosol]. trehalose transport via PEP:Pyr PTS (EC 2.7.1.69), encoded by CN35_RS12450 and CN35_RS08980 and unknown gene and CN35_RS12450. MetaNetX MNXR5126.
- H+ [extracellular space] + uracil [extracellular space] => H+ [cytosol] + uracil [cytosol]. uracil transport in via proton symport, encoded by CN35_RS09480.
- ATP [cytosol] + H2O [cytosol] + L-valine [extracellular space] => ADP [cytosol] + H+ [cytosol] + phosphate [cytosol] + L-valine [cytosol]. L-valine transport via ABC system, encoded by 1131630.3.791_22.peg or 1131630.3.793_23.peg or 1131630.3.794_26.peg or 1131630.3.795_25.peg or 1131630.3.796_24.peg. MetaNetX MNXR5322.
- H+ [extracellular space] + L-valine [extracellular space] <=> H+ [cytosol] + L-valine [cytosol]. L-valine reversible transport via proton symport, encoded by CN35_RS06525. MetaNetX MNXR5323.
- Sodium [extracellular space] + L-valine [extracellular space] => Sodium [cytosol] + L-valine [cytosol]. L-Valine Transport in via Sodium Symport, encoded by 1131630.3.663_27.peg. MetaNetX MNXR105189.
- H+ [extracellular space] + Xanthine [extracellular space] => H+ [cytosol] + Xanthine [cytosol]. xanthine transport in via proton symport, encoded by 1131630.3.1903.peg.
- ATP [cytosol] + H2O [cytosol] + aldehydo-D-xylose [extracellular space] => ADP [cytosol] + H+ [cytosol] + phosphate [cytosol] + aldehydo-D-xylose [cytosol]. D-xylose transport via ABC system, no gene assigned. MetaNetX MNXR79874.
- formaldehyde [extracellular space] <=> formaldehyde [cytosol]. Free Diffusion, no gene assigned. MetaNetX MNXR99238.
- Chloride [extracellular space] <=> Chloride [cytosol]. Major Facilitator(MFS) TCDB:2.A.1.14.6, no gene assigned. MetaNetX MNXR1218.
- 7-Aminoclonazepam [extracellular space] <=> 7-Aminoclonazepam [cytosol]. 7-Aminoclonazepam transport, reversible, hypothetical reaction, no gene assigned.
- 7-Amino Nitrozepam [extracellular space] <=> 7-Amino Nitrozepam [cytosol]. 7-Amino Nitrozepam transport, reversible, hypothetical reaction, no gene assigned.
- Chloramphenicol [extracellular space] <=> Chloramphenicol [cytosol]. Chloramphenicol transport, reversible, hypothetical reaction, no gene assigned.
- Clonazepam [extracellular space] <=> Clonazepam [cytosol]. Clonazepam transport, reversible, hypothetical reaction, no gene assigned.
- Nitrosochloramphenicol [extracellular space] <=> Nitrosochloramphenicol [cytosol]. Nitrosochloramphenicol transport, reversible, hypothetical reaction, no gene assigned.
- Nitrazepam, Benzalin, Neozepam [extracellular space] <=> Nitrazepam, Benzalin, Neozepam [cytosol]. Nitrazepam transport, reversible, hypothetical reaction, no gene assigned.
- ATP [cytosol] + Cu2+ [extracellular space] + H2O [cytosol] => ADP [cytosol] + Cu2+ [cytosol] + H+ [cytosol] + phosphate [cytosol]. Copper transport via ABC system (EC 3.6.3.4), encoded by CN35_RS06940 or CN35_RS13870. MetaNetX MNXR19990.
- ATP [cytosol] + Cu2+ [cytosol] + H2O [cytosol] => ADP [cytosol] + Cu2+ [extracellular space] + H+ [cytosol] + phosphate [cytosol]. Copper export via ATPase (EC 3.6.3, 3.6.3.4), encoded by CN35_RS06940 or CN35_RS13870. MetaNetX MNXR19990.
- ATP [cytosol] + H2O [cytosol] + magnesium [extracellular space] => ADP [cytosol] + H+ [cytosol] + magnesium [cytosol] + phosphate [cytosol]. magnesium transport via ABC system (EC 3.6.3.2), no gene assigned. MetaNetX MNXR3513.
- magnesium [cytosol] <=> magnesium [extracellular space]. magnesium transport in/out via permease (no H+), encoded by CN35_RS04570 or CN35_RS11870. MetaNetX MNXR3516.